239935.2189 (emmamglass/ProbioticsAndWomensHealth): Biotin metabolism
Organism: Akkermansia muciniphila
5 reactions and 4 genes.
The model file names no subsystems; reactions are grouped by the subsystem or pathway that their identifiers have in BiGG, VMH, KEGG or MetaCyc, so a group may be only a fragment of its pathway.
The model names genes by KEGG entries, such as amu:Amuc_0205. These are probably homologs, not this organism's own genes.

reaction | equation | compartment | EC | gene rule | PMID
rxn00792_c: Biotin:CoA ligase (AMP-forming) | BIOT + ATP → Biotinyl-5-AMP + PPi | cytosol | 6.2.1.11, 6.3.4.10, 6.3.4.11 | amu:Amuc_0205 | -
rxn06864_c: Biotinyl-5'-AMP:apo-[carboxylase] ligase (AMP-forming) | Apo-[carboxylase] + Biotinyl-5-AMP ⇌ Holo-[carboxylase] + AMP + 2 H+ | cytosol | 6.3.4.10, 6.3.4.11, 6.3.4.15 | amu:Amuc_0205 | -
rxn02297_c: 6-Carboxyhexanoyl-Coa:L-Alanine C-Carboxyhexanoyltransferase (Decarboxylating) | Pimeloyl-CoA + L-Alanine + H+ ⇌ 8-Amino-7-oxononanoate + CoA + CO2 | cytosol | 2.3.1.47 | amu:Amuc_1393 | -
rxn27779_c: 7,8-diaminonanoate transaminase | S-Adenosyl-L-methionine + 8-Amino-7-oxononanoate ⇌ S-Adenosyl-4-methylthio-2-oxobutanoate + 7-8-Diaminononanoate | cytosol | 2.6.1.62 | amu:Amuc_0493 | -
rxn27785_c: 7,8-Diaminononanoate:carbon-dioxide cyclo-ligase | 7-8-Diaminononanoate + ATP + CO2 → Dethiobiotin + ADP + Phosphate + 3 H+ | cytosol | 6.3.3.3 | amu:Amuc_0398 | -

Genes: amu:Amuc_0398, amu:Amuc_0205, amu:Amuc_1393, amu:Amuc_0493